Cecum.out.p_ctg.gfa.seq.fa.len.circular.fa.152 (ParkinsonLab/ChickenGIT_modeling): dTDP-L-rhamnose biosynthesis
Organism: an organism or community that the file does not name
7 reactions and 3 genes.

1. alpha-D-Glucose 1-phosphate 1,6-phosphomutase (rxn00704_c0), EC 5.4.2.2, 2.7.5.1
   Glucose-1-phosphate ⇌ D-glucose-6-phosphate  (cytosol)
   Genes: Cecum_out_p_ctg_gfa_seq_fa_len_circular__246466_244928

2. D-Ribose 1,5-phosphomutase (rxn00778_c0), EC 5.4.2.2, 2.7.5.1
   Ribose 1-phosphate ⇌ ribose-5-phosphate  (cytosol)
   Genes: Cecum_out_p_ctg_gfa_seq_fa_len_circular__246466_244928

3. dTTP:alpha-D-glucose-1-phosphate thymidylyltransferase (rxn01675_c0), EC 2.7.7.24
   Glucose-1-phosphate + TTP ⇌ PPi + dTDPglucose  (cytosol)
   Genes: Cecum_out_p_ctg_gfa_seq_fa_len_circular__1398360_1397509

4. dTDPglucose 4,6-hydro-lyase (rxn01997_c0), EC 4.2.1.46
   dTDPglucose → H2O + dTDP-4-oxo-6-deoxy-D-glucose  (cytosol)
   Genes: Cecum_out_p_ctg_gfa_seq_fa_len_circular__1397488_1396508

5. alpha-D-Hexose 1-phosphate 1,6-phosphomutase (rxn02379_c0), EC 5.4.2.2, 2.7.5.1
   alpha-D-Hexose 1-phosphate ⇌ alpha-D-Hexose 6-phosphate  (cytosol)
   Genes: Cecum_out_p_ctg_gfa_seq_fa_len_circular__246466_244928

6. alpha-D-glucose 1,6-phosphomutase (rxn12204_c0), EC 5.4.2.2, 2.7.5.1
   Glucose-1-phosphate ⇌ beta-D-Glucose 6-phosphate  (cytosol)
   Genes: Cecum_out_p_ctg_gfa_seq_fa_len_circular__246466_244928

7. D-Ribose 1,5-phosphomutase (rxn15115_c0), EC 5.4.2.2, 2.7.5.1
   Ribose 1-phosphate ⇌ alpha-D-Ribose 5-phosphate  (cytosol)
   Genes: Cecum_out_p_ctg_gfa_seq_fa_len_circular__246466_244928

Genes: Cecum_out_p_ctg_gfa_seq_fa_len_circular__246466_244928, Cecum_out_p_ctg_gfa_seq_fa_len_circular__1398360_1397509, Cecum_out_p_ctg_gfa_seq_fa_len_circular__1397488_1396508